Oxidative phosphorylation - Rahnella aquatilis HX2
KEGG pathway raa00190
Organism: Rahnella aquatilis HX2 (Prokaryotes > Bacteria > Enterobacteria > Rahnella)
The steps and any description are KEGG's general ones. This genome's genes are matched to them by orthology.
Class: Metabolism > Energy metabolism

Reactions:
  Succinate + Quinone => Fumarate + Hydroquinone. Quinone + Succinate <=> Hydroquinone + Fumarate (R02164, EC 1.3.5.1). Catalysed by succinate dehydrogenase flavoprotein subunit: sdhA (Q7S_15895); succinate dehydrogenase iron-sulfur subunit: Q7S_15890; succinate dehydrogenase cytochrome b subunit: sdhC (Q7S_15905); succinate dehydrogenase membrane anchor subunit: sdhD (Q7S_15900); succinate dehydrogenase flavoprotein subunit: Q7S_02060; succinate dehydrogenase iron-sulfur subunit: Q7S_02055; succinate dehydrogenase subunit C: Q7S_02050; succinate dehydrogenase subunit D: Q7S_02045.
  Ubiquinone + NADH + H+ => Ubiquinol + NAD+. Ubiquinone + NADH + H+ + 4 H+ <=> Ubiquinol + NAD+ + 4 H+ (R11945, EC 7.1.1.2). Catalysed by NADH-quinone oxidoreductase subunit A: Q7S_06055; NADH-quinone oxidoreductase subunit B: Q7S_06060; NADH-quinone oxidoreductase subunit E: Q7S_06070; NADH-quinone oxidoreductase subunit F: Q7S_06075; NADH-quinone oxidoreductase subunit G: Q7S_06080; NADH-quinone oxidoreductase subunit H: Q7S_06085; NADH-quinone oxidoreductase subunit I: Q7S_06090; NADH-quinone oxidoreductase subunit J: Q7S_06095; NADH-quinone oxidoreductase subunit K: Q7S_06100; NADH-quinone oxidoreductase subunit L: Q7S_06105; NADH-quinone oxidoreductase subunit M: Q7S_06110; NADH-quinone oxidoreductase subunit N: Q7S_06115; NADH-quinone oxidoreductase subunit C/D: Q7S_06065.

Other genes on the map:
  Q7S_14830: FAD-dependent pyridine nucleotide-disulfide oxidoreductase [K03885; EC 1.6.5.9]
  Q7S_16935: protoheme IX farnesyltransferase [K02257; EC 2.5.1.141]
  Q7S_16930: cytochrome o ubiquinol oxidase subunit IV [K02300]
  Q7S_16925: cytochrome o ubiquinol oxidase subunit III [K02299]
  Q7S_16920: cytochrome O ubiquinol oxidase subunit I [K02298; EC 7.1.1.3]
  Q7S_16915: cytochrome o ubiquinol oxidase subunit II [K02297; EC 7.1.1.3]
  Q7S_15860: cytochrome d terminal oxidase subunit 1 [K00425; EC 7.1.1.7]
  Q7S_23491: cytochrome bd ubiquinol oxidase subunit I [K00425; EC 7.1.1.7]
  Q7S_23561: cytochrome bd ubiquinol oxidase subunit I [K00425; EC 7.1.1.7]
  Q7S_15855: cytochrome D ubiquinol oxidase subunit II [K00426; EC 7.1.1.7]
  Q7S_23496: cytochrome d ubiquinol oxidase, subunit II [K00426; EC 7.1.1.7]
  Q7S_23566: cytochrome d ubiquinol oxidase, subunit II [K00426; EC 7.1.1.7]
  Q7S_15850: cyd operon protein YbgT [K00424; EC 7.1.1.7]
  Q7S_22425: F0F1 ATP synthase subunit alpha [K02111; EC 7.1.2.2, 7.2.2.1]
  Q7S_22435: F0F1 ATP synthase subunit beta [K02112; EC 7.1.2.2, 7.2.2.1]
  Q7S_22430: F0F1 ATP synthase subunit gamma [K02115]
  Q7S_22420: F0F1 ATP synthase subunit delta [K02113]
  atpC (Q7S_22440): F0F1 ATP synthase subunit epsilon [K02114]
  Q7S_22405: ATP synthase F0 A subunit [K02108]
  Q7S_22415: F0F1 ATP synthase subunit B [K02109]
  Q7S_22410: F0F1 ATP synthase subunit C [K02110]
  Q7S_02275: inorganic pyrophosphatase [K01507; EC 3.6.1.1]
  Q7S_16525: polyphosphate kinase [K00937; EC 2.7.4.1]

Modules complete in this genome:
  Fumarate reductase, prokaryotes (M00150)
  Cytochrome bd ubiquinol oxidase (M00153)
  NADH:quinone oxidoreductase, prokaryotes (M00144)
  Succinate dehydrogenase, prokaryotes (M00149)
  Cytochrome o ubiquinol oxidase (M00417)
  F-type ATPase, prokaryotes and chloroplasts (M00157)
